iUMN146_1321 (pascalaldo/bigg_models_data): Alternate Carbon source
Organism: an organism or community that the file does not name
3 reactions and 5 genes.

- D Galactosamine [periplasm] + Phosphoenolpyruvate [cytosol] => Pyruvate [cytosol] + D Galactosamine 6 phosphate [cytosol]. D Galactosamine transport via PEPPyr periplasm, encoded by UM146_00680 and UM146_00660 and UM146_00655 and UM146_00650.
- D Galactosamine 6 phosphate + H2O => D Tagatose 6 phosphate + Ammonium in the cytosol. N Acetyl D Galactosamine 6 phosphate isomerase (EC 3.5.99, 5.3.1.-), encoded by UM146_00645.
- H2O + N Acetyl D galactosamine 6 phosphate => Ammonium + D Galactosamine 6 phosphate in the cytosol. D Galactosamine 6 phosphate isomerase, encoded by UM146_00645.